# Microbial metabolism in diverse environments - Thalassovita gelatinovora (part 1 of 2)
KEGG pathway tgl01120
Organism: Thalassovita gelatinovora (Prokaryotes > Bacteria > Alphaproteobacteria > Thalassovita)
Derived from the reference map by orthology, which does not show that the pathway is active here.
Class: Pathway map

## Ethylmalonyl pathway (module M00373, complete in this genome)
(1) Acetyl-CoA <=> Acetoacetyl-CoA. 2 Acetyl-CoA <=> CoA + Acetoacetyl-CoA (R00238, EC 2.3.1.16, 2.3.1.9). Catalysed by acetyl-CoA C-acetyltransferase: HFZ77_03380, HFZ77_05135, HFZ77_06645, HFZ77_09880, HFZ77_10550, HFZ77_12540, HFZ77_16155, HFZ77_17050.
(2) Acetoacetyl-CoA <=> (R)-3-Hydroxybutanoyl-CoA. (R)-3-Hydroxybutanoyl-CoA + NADP+ <=> Acetoacetyl-CoA + NADPH + H+ (R01977, EC 1.1.1.36). Catalysed by acetoacetyl-CoA reductase: phbB (HFZ77_16150).
(3) (R)-3-Hydroxybutanoyl-CoA <=> Crotonoyl-CoA. (R)-3-Hydroxybutanoyl-CoA <=> Crotonoyl-CoA + H2O (R03027, EC 4.2.1.55). Catalysed by 3-hydroxybutyryl-CoA dehydratase: HFZ77_13230.
(4) Crotonoyl-CoA <=> (2S)-Ethylmalonyl-CoA. (2S)-Ethylmalonyl-CoA + NADP+ <=> Crotonoyl-CoA + CO2 + NADPH + H+ (R09291, EC 1.3.1.85). Catalysed by crotonyl-CoA carboxylase/reductase: ccrA (HFZ77_08320).
(5) (2S)-Ethylmalonyl-CoA <=> (2R)-Ethylmalonyl-CoA (R09979, EC 5.1.99.1). Catalysed by methylmalonyl-CoA/ethylmalonyl-CoA epimerase: mce (HFZ77_08955).
(6) (2R)-Ethylmalonyl-CoA <=> (2S)-Methylsuccinyl-CoA (R09292, EC 5.4.99.63). Catalysed by ethylmalonyl-CoA mutase: HFZ77_08330.
(7) (2S)-Methylsuccinyl-CoA <=> 2-Methylfumaryl-CoA. (2S)-Methylsuccinyl-CoA + Electron-transferring flavoprotein <=> 2-Methylfumaryl-CoA + Reduced electron-transferring flavoprotein (R09293, EC 1.3.8.12). Catalysed by (2S)-methylsuccinyl-CoA dehydrogenase: HFZ77_13930.
(8) 2-Methylfumaryl-CoA <=> L-erythro-3-Methylmalyl-CoA. L-erythro-3-Methylmalyl-CoA <=> 2-Methylfumaryl-CoA + H2O (R05076, EC 4.2.1.148). Catalysed by 2-methylfumaryl-CoA hydratase: HFZ77_08400.
(9) L-erythro-3-Methylmalyl-CoA <=> Propanoyl-CoA + Glyoxylate. Propanoyl-CoA + Glyoxylate <=> L-erythro-3-Methylmalyl-CoA (R00934, EC 4.1.3.24). Catalysed by malyl-CoA/(S)-citramalyl-CoA lyase: HFZ77_14905.
(10) Glyoxylate <=> L-Malyl-CoA. L-Malyl-CoA <=> Acetyl-CoA + Glyoxylate (R00473, EC 4.1.3.24). Catalysed by malyl-CoA/(S)-citramalyl-CoA lyase: HFZ77_14905.
(11) L-Malyl-CoA <=> (S)-Malate. L-Malyl-CoA + H2O <=> (S)-Malate + CoA (R10612, EC 3.1.2.30). Catalysed by (3S)-malyl-CoA thioesterase: HFZ77_08415.
(12) From the product of step 9: Propanoyl-CoA <=> (S)-Methylmalonyl-CoA. ATP + Propanoyl-CoA + HCO3- <=> ADP + Orthophosphate + (S)-Methylmalonyl-CoA (R01859, EC 6.4.1.3). Catalysed by propionyl-CoA carboxylase alpha subunit: HFZ77_06930; propionyl-CoA carboxylase beta subunit: HFZ77_06960.
(13) (S)-Methylmalonyl-CoA <=> (R)-Methylmalonyl-CoA. (R)-Methylmalonyl-CoA <=> (S)-Methylmalonyl-CoA (R02765, EC 5.1.99.1). Catalysed by methylmalonyl-CoA/ethylmalonyl-CoA epimerase: mce.
(14) (R)-Methylmalonyl-CoA <=> Succinyl-CoA (R00833, EC 5.4.99.2). Catalysed by methylmalonyl-CoA mutase: scpA (HFZ77_06920).

## Reductive pentose phosphate cycle (Calvin cycle) (module M00165, complete in this genome)
(1) CO2 + D-Ribulose 1,5-bisphosphate <=> 3-Phospho-D-glycerate. D-Ribulose 1,5-bisphosphate + CO2 + H2O <=> 2 3-Phospho-D-glycerate (R00024, EC 4.1.1.39). Catalysed by ribulose-bisphosphate carboxylase large chain: HFZ77_07865.
(2) 3-Phospho-D-glycerate <=> 3-Phospho-D-glyceroyl phosphate. ATP + 3-Phospho-D-glycerate <=> ADP + 3-Phospho-D-glyceroyl phosphate (R01512, EC 2.7.2.3). Catalysed by phosphoglycerate kinase: HFZ77_03020.
(3) 3-Phospho-D-glyceroyl phosphate <=> D-Glyceraldehyde 3-phosphate. D-Glyceraldehyde 3-phosphate + Orthophosphate + NAD+ <=> 3-Phospho-D-glyceroyl phosphate + NADH + H+ (R01061, EC 1.2.1.12). Catalysed by glyceraldehyde 3-phosphate dehydrogenase (phosphorylating): gap (HFZ77_02020), gap (HFZ77_07855).
(4) D-Glyceraldehyde 3-phosphate <=> Glycerone phosphate (R01015, EC 5.3.1.1). Catalysed by triosephosphate isomerase (TIM): HFZ77_04105.
(5) D-Glyceraldehyde 3-phosphate + Glycerone phosphate <=> D-Fructose 1,6-bisphosphate. D-Fructose 1,6-bisphosphate <=> Glycerone phosphate + D-Glyceraldehyde 3-phosphate (R01068, EC 4.1.2.13). Catalysed by fructose-bisphosphate aldolase, class I: HFZ77_03025; fructose-bisphosphate aldolase, class II: HFZ77_07860.
(6) D-Fructose 1,6-bisphosphate <=> D-Fructose 6-phosphate. D-Fructose 1,6-bisphosphate + H2O <=> D-Fructose 6-phosphate + Orthophosphate (R00762, EC 3.1.3.11). Catalysed by fructose-1,6-bisphosphatase I: HFZ77_07840, HFZ77_09800.
(7) D-Fructose 6-phosphate + D-Glyceraldehyde 3-phosphate <=> D-Erythrose 4-phosphate + D-Xylulose 5-phosphate (R01067, EC 2.2.1.1). Catalysed by transketolase: tkt (HFZ77_02035), tkt (HFZ77_07850).
(8) D-Erythrose 4-phosphate + Glycerone phosphate <=> Sedoheptulose 1,7-bisphosphate. Sedoheptulose 1,7-bisphosphate <=> Glycerone phosphate + D-Erythrose 4-phosphate (R01829, EC 4.1.2.13). Catalysed by fructose-bisphosphate aldolase, class I: HFZ77_03025; fructose-bisphosphate aldolase, class II: HFZ77_07860.
(9) From the product of step 7: D-Erythrose 4-phosphate + D-Fructose 6-phosphate <=> Sedoheptulose 7-phosphate + D-Glyceraldehyde 3-phosphate. Sedoheptulose 7-phosphate + D-Glyceraldehyde 3-phosphate <=> D-Erythrose 4-phosphate + D-Fructose 6-phosphate (R08575, EC 2.2.1.2). Catalysed by transaldolase: fsa (HFZ77_17160).
(10) From the product of step 8: Sedoheptulose 1,7-bisphosphate <=> Sedoheptulose 7-phosphate. Reaction R01845. No gene is listed for this step.
(11) Sedoheptulose 7-phosphate + D-Glyceraldehyde 3-phosphate <=> D-Ribose 5-phosphate + D-Xylulose 5-phosphate (R01641, EC 2.2.1.1). Catalysed by transketolase: tkt.
(12) D-Ribose 5-phosphate <=> D-Ribulose 5-phosphate (R01056, EC 5.3.1.6). Catalysed by ribose 5-phosphate isomerase A: rpiA (HFZ77_05620).
(13) From the product of step 11: D-Xylulose 5-phosphate <=> D-Ribulose 5-phosphate. D-Ribulose 5-phosphate <=> D-Xylulose 5-phosphate (R01529, EC 5.1.3.1). Catalysed by ribulose-phosphate 3-epimerase: HFZ77_07870, HFZ77_09795.
(14) D-Ribulose 5-phosphate <=> D-Ribulose 1,5-bisphosphate. ATP + D-Ribulose 5-phosphate <=> ADP + D-Ribulose 1,5-bisphosphate (R01523, EC 2.7.1.19). Catalysed by phosphoribulokinase: HFZ77_07845.

## Ectoine biosynthesis, aspartate => ectoine (module M00033, complete in this genome)
(1) L-Aspartate <=> 4-Phospho-L-aspartate. ATP + L-Aspartate <=> ADP + 4-Phospho-L-aspartate (R00480, EC 2.7.2.4). Catalysed by aspartate kinase: HFZ77_04645, HFZ77_07250.
(2) 4-Phospho-L-aspartate <=> L-Aspartate 4-semialdehyde. L-Aspartate 4-semialdehyde + Orthophosphate + NADP+ <=> 4-Phospho-L-aspartate + NADPH + H+ (R02291, EC 1.2.1.11). Catalysed by aspartate-semialdehyde dehydrogenase: HFZ77_09700.
(3) L-Aspartate 4-semialdehyde <=> L-2,4-Diaminobutanoate. L-Glutamate + L-Aspartate 4-semialdehyde <=> 2-Oxoglutarate + L-2,4-Diaminobutanoate (R06977, EC 2.6.1.76). Catalysed by diaminobutyrate-2-oxoglutarate transaminase: ectB (HFZ77_04635); L-2,4-diaminobutyrate transaminase: HFZ77_07705.
(4) L-2,4-Diaminobutanoate <=> N(gamma)-Acetyldiaminobutyrate. L-2,4-Diaminobutanoate + Acetyl-CoA <=> N(gamma)-Acetyldiaminobutyrate + CoA (R06978, EC 2.3.1.178). Catalysed by L-2,4-diaminobutyric acid acetyltransferase: ectA (HFZ77_04630).
(5) N(gamma)-Acetyldiaminobutyrate <=> Ectoine. N(gamma)-Acetyldiaminobutyrate <=> H2O + Ectoine (R06979, EC 4.2.1.108). Catalysed by L-ectoine synthase: HFZ77_04640.

## Entner-Doudoroff pathway, glucose-6P => glyceraldehyde-3P + pyruvate (module M00008, complete in this genome)
(1) beta-D-Glucose 6-phosphate <=> D-Glucono-1,5-lactone 6-phosphate. beta-D-Glucose 6-phosphate + NADP+ <=> D-Glucono-1,5-lactone 6-phosphate + NADPH + H+ (R02736, EC 1.1.1.363, 1.1.1.49). Catalysed by glucose-6-phosphate 1-dehydrogenase: zwf (HFZ77_02330).
(2) D-Glucono-1,5-lactone 6-phosphate <=> 6-Phospho-D-gluconate. D-Glucono-1,5-lactone 6-phosphate + H2O <=> 6-Phospho-D-gluconate (R02035, EC 3.1.1.31). Catalysed by 6-phosphogluconolactonase: pgl (HFZ77_02335).
(3) 6-Phospho-D-gluconate <=> 2-Dehydro-3-deoxy-6-phospho-D-gluconate. 6-Phospho-D-gluconate <=> 2-Dehydro-3-deoxy-6-phospho-D-gluconate + H2O (R02036, EC 4.2.1.12). Catalysed by phosphogluconate dehydratase: HFZ77_03830.
(4) 2-Dehydro-3-deoxy-6-phospho-D-gluconate <=> D-Glyceraldehyde 3-phosphate + Pyruvate (R05605, EC 4.1.2.14). Catalysed by 2-dehydro-3-deoxyphosphogluconate aldolase / (4S)-4-hydroxy-2-oxoglutarate aldolase: eda (HFZ77_03835).

## Assimilatory nitrate reduction, nitrate => ammonia (module M00531, complete in this genome)
(1) Nitrate <=> Nitrite. Nitrite + Acceptor + H2O <=> Nitrate + Reduced acceptor (R00798, EC 1.7.99.-). Catalysed by nitrate reductase / nitrite oxidoreductase, alpha subunit: HFZ77_12890; nitrate reductase / nitrite oxidoreductase, beta subunit: narH (HFZ77_12895); assimilatory nitrate reductase catalytic subunit: HFZ77_18785; nitrate reductase gamma subunit: narI (HFZ77_12905).
(2) Nitrite <=> Ammonia. Ammonia + 3 NAD+ + 2 H2O <=> Nitrite + 3 NADH + 3 H+ (R00787, EC 1.7.1.4). Catalysed by nitrite reductase [NAD(P)H] small subunit: nirD (HFZ77_18790); nitrite reductase [NAD(P)H] large subunit: HFZ77_18795. Alternatively: Ammonia + 3 NADP+ + 2 H2O <=> Nitrite + 3 NADPH + 3 H+ (R00789, EC 1.7.1.4). Catalysed by nitrite reductase [NAD(P)H] small subunit: nirD; nitrite reductase [NAD(P)H] large subunit: HFZ77_18795.

## CAM (Crassulacean acid metabolism), light (module M00169, complete in this genome)
(1) (S)-Malate <=> Pyruvate + CO2. (S)-Malate + NADP+ <=> Pyruvate + CO2 + NADPH + H+ (R00216, EC 1.1.1.40). Catalysed by malate dehydrogenase (oxaloacetate-decarboxylating)(NADP+): HFZ77_06710, HFZ77_11595.
(2) Pyruvate <=> Phosphoenolpyruvate. ATP + Pyruvate + Orthophosphate <=> AMP + Phosphoenolpyruvate + Diphosphate (R00206, EC 2.7.9.1). Catalysed by pyruvate, orthophosphate dikinase: HFZ77_05475.

## 3-Hydroxypropionate bi-cycle (module M00376, partly present)
(1) Acetyl-CoA <=> Malonyl-CoA. ATP + Acetyl-CoA + HCO3- <=> ADP + Orthophosphate + Malonyl-CoA (R00742, EC 6.4.1.2). Catalysed by acetyl-CoA carboxylase, biotin carboxylase subunit: accC (HFZ77_05150), HFZ77_14990; acetyl-CoA carboxylase carboxyl transferase subunit alpha: HFZ77_14895; acetyl-CoA carboxylase carboxyl transferase subunit beta: HFZ77_09445; acetyl-CoA carboxylase biotin carboxyl carrier protein: accB (HFZ77_05145), HFZ77_14995.
(2) Malonyl-CoA <=> 3-Oxopropanoate. Reaction R00740. No gene is listed for this step.
(3) 3-Oxopropanoate <=> 3-Hydroxypropanoate. Reaction R09289. No gene is listed for this step.
(4) 3-Hydroxypropanoate <=> 3-Hydroxypropionyl-CoA. Reaction R09286. No gene is listed for this step.
(5) 3-Hydroxypropionyl-CoA <=> Propenoyl-CoA. 3-Hydroxypropionyl-CoA <=> Propenoyl-CoA + H2O (R03045, EC 4.2.1.17). Catalysed by 3-hydroxyacyl-CoA dehydrogenase / enoyl-CoA hydratase / 3-hydroxybutyryl-CoA epimerase: HFZ77_06650, HFZ77_17045.
(6) Propenoyl-CoA <=> Propanoyl-CoA. Propanoyl-CoA + NADP+ <=> Propenoyl-CoA + NADPH + H+ (R00919, EC 1.3.1.-). Catalysed by acrylyl-CoA reductase (NADPH): HFZ77_00880.
(7) Propanoyl-CoA <=> (S)-Methylmalonyl-CoA. Reaction R01859 (HFZ77_06930, HFZ77_06960), as in step 12 of module M00373.
(8) (S)-Methylmalonyl-CoA <=> (R)-Methylmalonyl-CoA. Reaction R02765 (mce), as in step 13 of module M00373.
(9) (R)-Methylmalonyl-CoA <=> Succinyl-CoA. Reaction R00833 (scpA), as in step 14 of module M00373.
(10) Succinyl-CoA <=> Succinate. Reaction R00406. No gene is listed for this step.
(11) Succinate <=> Fumarate. Quinone + Succinate <=> Hydroquinone + Fumarate (R02164, EC 1.3.5.1). Catalysed by succinate dehydrogenase flavoprotein subunit: HFZ77_08385; succinate dehydrogenase iron-sulfur subunit: HFZ77_08375; succinate dehydrogenase cytochrome b subunit: sdhC (HFZ77_08395); succinate dehydrogenase membrane anchor subunit: sdhD (HFZ77_08390).
(12) Fumarate <=> (S)-Malate. (S)-Malate <=> Fumarate + H2O (R01082, EC 4.2.1.2). Catalysed by fumarate hydratase, class II: fumC (HFZ77_00850).
(13) (S)-Malate <=> L-Malyl-CoA. Reaction R00406. No gene is listed for this step.
(14) L-Malyl-CoA <=> Acetyl-CoA + Glyoxylate. Reaction R00473 (HFZ77_14905), as in step 10 of module M00373.
(15) From the product of step 6: Propanoyl-CoA <=> L-erythro-3-Methylmalyl-CoA. Reaction R00934 (HFZ77_14905), as in step 9 of module M00373.
(16) L-erythro-3-Methylmalyl-CoA <=> 2-Methylfumaryl-CoA. Reaction R05076 (HFZ77_08400), as in step 8 of module M00373.
(17) 2-Methylfumaryl-CoA <=> 3-Methylfumaryl-CoA. Reaction R09283. No gene is listed for this step.
(18) 3-Methylfumaryl-CoA <=> (3S)-Citramalyl-CoA. 3-Methylfumaryl-CoA + H2O <=> (3S)-Citramalyl-CoA (R09282, EC 4.2.1.153). Catalysed by 3-methylfumaryl-CoA hydratase: HFZ77_10300, HFZ77_15560.
(19) (3S)-Citramalyl-CoA <=> Acetyl-CoA + Pyruvate (R00237, EC 4.1.3.25). Catalysed by malyl-CoA/(S)-citramalyl-CoA lyase: HFZ77_14905.

## Pentose phosphate pathway (Pentose phosphate cycle) (module M00004, partly present)
(1) beta-D-Glucose 6-phosphate <=> D-Glucono-1,5-lactone 6-phosphate. Reaction R02736 (zwf), as in step 1 of module M00008. Alternatively: beta-D-Glucose 6-phosphate + NAD+ <=> D-Glucono-1,5-lactone 6-phosphate + NADH + H+ (R10907, EC 1.1.1.363). Catalysed by glucose-6-phosphate 1-dehydrogenase: zwf.
(2) D-Glucono-1,5-lactone 6-phosphate <=> 6-Phospho-D-gluconate. Reaction R02035 (pgl), as in step 2 of module M00008.
(3) 6-Phospho-D-gluconate <=> D-Ribulose 5-phosphate. Reaction R01528 or R10221. No gene is listed for this step.
(4) D-Ribulose 5-phosphate <=> D-Xylulose 5-phosphate. Reaction R01529 (HFZ77_07870, HFZ77_09795), as in step 13 of module M00165.
(5) From the product of step 3: D-Ribulose 5-phosphate <=> D-Ribose 5-phosphate. Reaction R01056 (rpiA), as in step 12 of module M00165.
(6) D-Ribose 5-phosphate + D-Xylulose 5-phosphate <=> Sedoheptulose 7-phosphate + D-Glyceraldehyde 3-phosphate. Reaction R01641 (tkt), as in step 11 of module M00165.
(7) Sedoheptulose 7-phosphate + D-Glyceraldehyde 3-phosphate <=> D-Erythrose 4-phosphate + D-Fructose 6-phosphate. Reaction R08575 (fsa), as in step 9 of module M00165.
(8) D-Erythrose 4-phosphate + D-Xylulose 5-phosphate <=> D-Fructose 6-phosphate + D-Glyceraldehyde 3-phosphate. Reaction R01067 (tkt), as in step 7 of module M00165.
(9) D-Fructose 6-phosphate <=> alpha-D-Glucose 6-phosphate. alpha-D-Glucose 6-phosphate <=> D-Fructose 6-phosphate (R13199, EC 5.3.1.9). Catalysed by glucose-6-phosphate isomerase: pgi (HFZ77_02340).
(10) alpha-D-Glucose 6-phosphate <=> beta-D-Glucose 6-phosphate (R02739, EC 5.3.1.9). Catalysed by glucose-6-phosphate isomerase: pgi.

## Reductive citrate cycle (Arnon-Buchanan cycle) (module M00173, partly present)
(1) Acetyl-CoA <=> Pyruvate. Reaction R01196 or R10866. No gene is listed for this step.
(2) Pyruvate <=> Phosphoenolpyruvate. ATP + Pyruvate + H2O <=> AMP + Phosphoenolpyruvate + Orthophosphate (R00199, EC 2.7.9.2). Catalysed by pyruvate, water dikinase: ppsA (HFZ77_18495). Alternatively: Reaction R00206 (HFZ77_05475), as in step 2 of module M00169.
(3) Phosphoenolpyruvate <=> Oxaloacetate. Reaction R00345. No gene is listed for this step.
Alternative to steps 2-3: Pyruvate <=> Oxaloacetate. ATP + Pyruvate + HCO3- <=> ADP + Orthophosphate + Oxaloacetate (R00344, EC 6.4.1.1). Catalysed by pyruvate carboxylase: HFZ77_18275.
(4) Oxaloacetate <=> (S)-Malate. (S)-Malate + NAD+ <=> Oxaloacetate + NADH + H+ (R00342, EC 1.1.1.37). Catalysed by malate dehydrogenase: mdh (HFZ77_08425).
(5) (S)-Malate <=> Fumarate. Reaction R01082 (fumC), as in step 12 of module M00376.
(6) Fumarate <=> Succinate. Reaction R02164 (HFZ77_08385, HFZ77_08375, sdhC, sdhD), as in step 11 of module M00376.
(7) Succinate <=> Succinyl-CoA. ATP + Succinate + CoA <=> ADP + Orthophosphate + Succinyl-CoA (R00405, EC 6.2.1.5). Catalysed by succinyl-CoA synthetase alpha subunit: sucD (HFZ77_08445); succinyl-CoA synthetase beta subunit: sucC (HFZ77_08440).
(8) Succinyl-CoA <=> 2-Oxoglutarate. Reaction R01197. No gene is listed for this step.
(9) 2-Oxoglutarate <=> Isocitrate. Isocitrate + NADP+ <=> 2-Oxoglutarate + CO2 + NADPH + H+ (R00267, EC 1.1.1.42). Catalysed by isocitrate dehydrogenase: HFZ77_00695, HFZ77_02840.
(10) Isocitrate <=> cis-Aconitate. Isocitrate <=> cis-Aconitate + H2O (R01900, EC 4.2.1.3). Catalysed by aconitate hydratase: acnA (HFZ77_01515).
(11) cis-Aconitate <=> Citrate. Citrate <=> cis-Aconitate + H2O (R01325, EC 4.2.1.3). Catalysed by aconitate hydratase: acnA.
(12) Citrate <=> (3S)-Citryl-CoA. Reaction R01322. No gene is listed for this step.
(13) (3S)-Citryl-CoA <=> Oxaloacetate + Acetyl-CoA. Reaction R00354. No gene is listed for this step.

## Phenylacetate degradation, phenylaxetate => acetyl-CoA/succinyl-CoA (module M00878, partly present)
(1) Phenylacetic acid <=> Phenylacetyl-CoA. ATP + Phenylacetic acid + CoA <=> AMP + Diphosphate + Phenylacetyl-CoA (R02539, EC 6.2.1.30). Catalysed by phenylacetate-CoA ligase: HFZ77_06070, paaF (HFZ77_09520).
(2) Phenylacetyl-CoA <=> 2-(1,2-Epoxy-1,2-dihydrophenyl)acetyl-CoA. Phenylacetyl-CoA + Oxygen + NADPH + H+ <=> 2-(1,2-Epoxy-1,2-dihydrophenyl)acetyl-CoA + H2O + NADP+ (R09838, EC 1.14.13.149). Catalysed by ring-1,2-phenylacetyl-CoA epoxidase subunit PaaA: HFZ77_00705; ring-1,2-phenylacetyl-CoA epoxidase subunit PaaB: paaB (HFZ77_00725); ring-1,2-phenylacetyl-CoA epoxidase subunit PaaC: paaC (HFZ77_00720); ring-1,2-phenylacetyl-CoA epoxidase subunit PaaD: paaJ (HFZ77_00715); ring-1,2-phenylacetyl-CoA epoxidase subunit PaaE: HFZ77_00710.
(3) 2-(1,2-Epoxy-1,2-dihydrophenyl)acetyl-CoA <=> 2-Oxepin-2(3H)-ylideneacetyl-CoA (R09837, EC 5.3.3.18). Catalysed by 2-(1,2-epoxy-1,2-dihydrophenyl)acetyl-CoA isomerase: HFZ77_02120, HFZ77_17035.
(4) 2-Oxepin-2(3H)-ylideneacetyl-CoA <=> 3-Oxo-5,6-dehydrosuberyl-CoA semialdehyde. 2-Oxepin-2(3H)-ylideneacetyl-CoA + H2O <=> 3-Oxo-5,6-dehydrosuberyl-CoA semialdehyde (R09836, EC 3.3.2.12). Catalysed by oxepin-CoA hydrolase / 3-oxo-5,6-dehydrosuberyl-CoA semialdehyde dehydrogenase: paaZ (HFZ77_09530).
(5) 3-Oxo-5,6-dehydrosuberyl-CoA semialdehyde <=> 3-Oxo-5,6-dehydrosuberyl-CoA. 3-Oxo-5,6-dehydrosuberyl-CoA semialdehyde + NADP+ + H2O <=> 3-Oxo-5,6-dehydrosuberyl-CoA + NADPH + H+ (R09820, EC 1.2.1.91). Catalysed by oxepin-CoA hydrolase / 3-oxo-5,6-dehydrosuberyl-CoA semialdehyde dehydrogenase: paaZ.
(6) 3-Oxo-5,6-dehydrosuberyl-CoA <=> 5-Carboxy-2-pentenoyl-CoA. 3-Oxo-5,6-dehydrosuberyl-CoA + CoA <=> 5-Carboxy-2-pentenoyl-CoA + Acetyl-CoA (R09839, EC 2.3.1.223). Catalysed by 2-(1,2-epoxy-1,2-dihydrophenyl)acetyl-CoA isomerase: HFZ77_02120, HFZ77_17035.
(7) 5-Carboxy-2-pentenoyl-CoA <=> (3S)-3-Hydroxyadipyl-CoA. 5-Carboxy-2-pentenoyl-CoA + H2O <=> (3S)-3-Hydroxyadipyl-CoA (R06942, EC 4.2.1.17). Catalysed by 3-hydroxyacyl-CoA dehydrogenase / enoyl-CoA hydratase / 3-hydroxybutyryl-CoA epimerase: HFZ77_06650, HFZ77_17045.
(8) (3S)-3-Hydroxyadipyl-CoA <=> 3-Oxoadipyl-CoA. (3S)-3-Hydroxyadipyl-CoA + NAD+ <=> 3-Oxoadipyl-CoA + NADH + H+ (R06941, EC 1.1.1.157, 1.1.1.35). Catalysed by 3-hydroxybutyryl-CoA dehydrogenase: HFZ77_14005; 3-hydroxyacyl-CoA dehydrogenase / enoyl-CoA hydratase / 3-hydroxybutyryl-CoA epimerase: HFZ77_06650, HFZ77_17045.
(9) 3-Oxoadipyl-CoA <=> Succinyl-CoA. Succinyl-CoA + Acetyl-CoA <=> CoA + 3-Oxoadipyl-CoA (R00829, EC 2.3.1.16, 2.3.1.174). Catalysed by acetyl-CoA acyltransferase: HFZ77_09880; 3-oxoadipyl-CoA thiolase: pcaF (HFZ77_02770).

## Formaldehyde assimilation, serine pathway (module M00346, partly present)
(1) Glycine <=> L-Serine. 5,10-Methylenetetrahydrofolate + Glycine + H2O <=> Tetrahydrofolate + L-Serine (R00945, EC 2.1.2.1). Catalysed by glycine hydroxymethyltransferase: HFZ77_06740, HFZ77_08355.
(2) L-Serine <=> Hydroxypyruvate. L-Serine + Glyoxylate <=> Hydroxypyruvate + Glycine (R00588, EC 2.6.1.45). Catalysed by alanine-glyoxylate transaminase / serine-glyoxylate transaminase / serine-pyruvate transaminase: HFZ77_17980.
(3) Hydroxypyruvate <=> D-Glycerate. D-Glycerate + NAD+ <=> Hydroxypyruvate + NADH + H+ (R01388, EC 1.1.1.26, 1.1.1.81). Catalysed by glyoxylate reductase: HFZ77_01030; glyoxylate/hydroxypyruvate reductase: HFZ77_08160, HFZ77_08540.
(4) D-Glycerate <=> 2-Phospho-D-glycerate. D-Glycerate + ATP <=> 2-Phospho-D-glycerate + ADP (R08572, EC 2.7.1.165). Catalysed by glycerate 2-kinase: HFZ77_09970.
(5) 2-Phospho-D-glycerate <=> Phosphoenolpyruvate. 2-Phospho-D-glycerate <=> Phosphoenolpyruvate + H2O (R00658, EC 4.2.1.11). Catalysed by enolase 1/2/3: eno (HFZ77_02355).
(6) Phosphoenolpyruvate <=> Oxaloacetate. Reaction R00345. No gene is listed for this step.
(7) Oxaloacetate <=> (S)-Malate. Reaction R00342 (mdh), as in step 4 of module M00173.
(8) (S)-Malate <=> L-Malyl-CoA. Reaction R01256. No gene is listed for this step.
(9) L-Malyl-CoA <=> Glyoxylate. Reaction R00473 (HFZ77_14905), as in step 10 of module M00373.
(10) Glyoxylate <=> Glycine. Reaction R00588 (HFZ77_17980), as in step 2 of module M00346.

## Assimilatory sulfate reduction, sulfate => H2S (module M00176, partly present)
(1) Sulfate <=> Adenylyl sulfate. ATP + Sulfate <=> Diphosphate + Adenylyl sulfate (R00529, EC 2.7.7.4). Catalysed by sulfate adenylyltransferase: HFZ77_14060.
(2) Adenylyl sulfate <=> 3'-Phosphoadenylyl sulfate. Reaction R00509. No gene is listed for this step.
(3) 3'-Phosphoadenylyl sulfate <=> Sulfite. Thioredoxin + 3'-Phosphoadenylyl sulfate <=> Thioredoxin disulfide + Sulfite + Adenosine 3',5'-bisphosphate (R02021, EC 1.8.4.8). Catalysed by phosphoadenosine phosphosulfate reductase: HFZ77_04150.
(4) Sulfite <=> Hydrogen sulfide. Hydrogen sulfide + 3 NADP+ + 3 H2O <=> Sulfite + 3 NADPH + 3 H+ (R00858, EC 1.8.1.2). Catalysed by sulfite reductase (NADPH) flavoprotein alpha-component: HFZ77_16720; sulfite reductase (NADPH) hemoprotein beta-component: HFZ77_04145.

## Homoprotocatechuate degradation, homoprotocatechuate => 2-oxohept-3-enedioate (module M00533, partly present)
(1) 3,4-Dihydroxyphenylacetate <=> 2-Hydroxy-5-carboxymethylmuconate semialdehyde. 3,4-Dihydroxyphenylacetate + Oxygen <=> 2-Hydroxy-5-carboxymethylmuconate semialdehyde (R03303, EC 1.13.11.15). Catalysed by 3,4-dihydroxyphenylacetate 2,3-dioxygenase: hpaD (HFZ77_15855).
(2) 2-Hydroxy-5-carboxymethylmuconate semialdehyde <=> 5-Carboxymethyl-2-hydroxymuconate. 2-Hydroxy-5-carboxymethylmuconate semialdehyde + NAD+ + H2O <=> 5-Carboxymethyl-2-hydroxymuconate + NADH + H+ (R04418, EC 1.1.1.312, 1.2.1.60). Catalysed by 5-carboxymethyl-2-hydroxymuconic-semialdehyde dehydrogenase: hpaE (HFZ77_15860); 2-hydroxy-4-carboxymuconate semialdehyde hemiacetal dehydrogenase: HFZ77_17810.
(3) 5-Carboxymethyl-2-hydroxymuconate <=> 5-Carboxy-2-oxohept-3-enedioate (R04379, EC 5.3.3.10). Catalysed by 5-carboxymethyl-2-hydroxymuconate isomerase: HFZ77_01110, HFZ77_15865.
(4) 5-Carboxy-2-oxohept-3-enedioate <=> 2-Hydroxyhepta-2,4-dienedioate. Reaction R04380. No gene is listed for this step.
(5) 2-Hydroxyhepta-2,4-dienedioate <=> 2-Oxohept-3-enedioate. Reaction R04134. No gene is listed for this step.

## Ectoine degradation, ectoine => aspartate (module M00919, partly present)
(1) Ectoine <=> N(alpha)-Acetyl-L-2,4-diaminobutyrate. Ectoine + H2O <=> N(alpha)-Acetyl-L-2,4-diaminobutyrate (R09800, EC 3.5.4.44). Catalysed by ectoine hydrolase: HFZ77_11085.
(2) N(alpha)-Acetyl-L-2,4-diaminobutyrate <=> L-2,4-Diaminobutanoate. Reaction R09801. No gene is listed for this step.
(3) L-2,4-Diaminobutanoate <=> L-Aspartate 4-semialdehyde. Reaction R06977 (ectB, HFZ77_07705), as in step 3 of module M00033.
(4) L-Aspartate 4-semialdehyde <=> L-Aspartate. L-Aspartate 4-semialdehyde + NAD+ + H2O <=> L-Aspartate + NADH + H+ (R09805, EC 1.2.1.-). Catalysed by aspartate-semialdehyde dehydrogenase: HFZ77_07710.

## Dimethylsulfoniopropionate (DMSP) degradation, demethylation pathway, DMSP => methanethiol (module M00990, partly present)
(1) S,S-Dimethyl-beta-propiothetin <=> 3-(Methylthio)propanoate. Reaction R10333. No gene is listed for this step.
(2) 3-(Methylthio)propanoate <=> 3-(Methylthio)propanoyl-CoA. ATP + 3-(Methylthio)propanoate + CoA <=> AMP + Diphosphate + 3-(Methylthio)propanoyl-CoA (R10820, EC 6.2.1.44). Catalysed by 3-(methylthio)propionyl---CoA ligase: HFZ77_00430, HFZ77_06665, HFZ77_09825.
(3) 3-(Methylthio)propanoyl-CoA <=> 3-(Methylthio)acryloyl-CoA. 3-(Methylthio)propanoyl-CoA + Acceptor <=> 3-(Methylthio)acryloyl-CoA + Reduced acceptor (R11130, EC 1.3.99.41). Catalysed by 3-(methylsulfanyl)propanoyl-CoA dehydrogenase: HFZ77_06630, HFZ77_16045.
(4) 3-(Methylthio)acryloyl-CoA <=> Methanethiol + Acetaldehyde. 3-(Methylthio)acryloyl-CoA + 2 H2O <=> Acetaldehyde + Methanethiol + CoA + CO2 (R10936, EC 4.2.1.155). Catalysed by (methylthio)acryloyl-CoA hydratase: HFZ77_03705, HFZ77_13875.

## Further reactions
Crotonoyl-CoA <=> (S)-3-Hydroxybutanoyl-CoA. (S)-3-Hydroxybutanoyl-CoA <=> Crotonoyl-CoA + H2O (R03026, EC 4.2.1.17). Catalysed by 3-hydroxyacyl-CoA dehydrogenase / enoyl-CoA hydratase / 3-hydroxybutyryl-CoA epimerase: HFZ77_06650, HFZ77_17045.
(S)-3-Hydroxybutanoyl-CoA <=> Acetoacetyl-CoA. (S)-3-Hydroxybutanoyl-CoA + NAD+ <=> Acetoacetyl-CoA + NADH + H+ (R01975, EC 1.1.1.35). Catalysed by 3-hydroxyacyl-CoA dehydrogenase / enoyl-CoA hydratase / 3-hydroxybutyryl-CoA epimerase: HFZ77_06650, HFZ77_17045; 3-hydroxyacyl-CoA dehydrogenase: HFZ77_05030, HFZ77_09915.
Oxaloacetate + Acetyl-CoA <=> Citrate. Citrate + CoA <=> Acetyl-CoA + H2O + Oxaloacetate (R00351, EC 2.3.3.1). Catalysed by citrate synthase: HFZ77_02125.
Isocitrate <=> Oxalosuccinate. Isocitrate + NADP+ <=> Oxalosuccinate + NADPH + H+ (R01899, EC 1.1.1.42). Catalysed by isocitrate dehydrogenase: HFZ77_00695, HFZ77_02840.
Oxalosuccinate <=> 2-Oxoglutarate. Oxalosuccinate <=> 2-Oxoglutarate + CO2 (R00268, EC 1.1.1.42). Catalysed by isocitrate dehydrogenase: HFZ77_00695, HFZ77_02840.
2-Oxoglutarate <=> L-Glutamate. L-Glutamate + NADP+ + H2O <=> 2-Oxoglutarate + Ammonia + NADPH + H+ (R00248, EC 1.4.1.13, 1.4.1.4). Catalysed by glutamate dehydrogenase (NADP+): HFZ77_17685; glutamate synthase (NADPH) large chain: gltB (HFZ77_11165); glutamate synthase (NADPH) small chain: HFZ77_11170.
5-Oxopentanoate <=> Glutarate. 5-Oxopentanoate + NAD+ + H2O <=> Glutarate + NADH + H+ (R02401, EC 1.2.1.20). Catalysed by succinate-semialdehyde dehydrogenase / glutarate-semialdehyde dehydrogenase: HFZ77_10130.
Glutarate <=> Glutaryl-CoA. Glutarate + Succinyl-CoA <=> Glutaryl-CoA + Succinate (R13035, EC 2.8.3.-). Catalysed by glutaryl-CoA transferase: HFZ77_12790.
Glutaryl-CoA <=> Crotonoyl-CoA. Glutaryl-CoA + Electron-transferring flavoprotein <=> Crotonoyl-CoA + Reduced electron-transferring flavoprotein + CO2 (R02488, EC 1.3.8.6). Catalysed by glutaryl-CoA dehydrogenase: HFZ77_02755.
L-Pipecolate <=> (S)-2,3,4,5-Tetrahydropyridine-2-carboxylate. (S)-2,3,4,5-Tetrahydropyridine-2-carboxylate <=> L-Pipecolate (R08414). Catalysed by L-pipecolate oxidase: HFZ77_13065.
L-2-Aminoadipate 6-semialdehyde <=> L-2-Aminoadipate (R13037). Catalysed by L-aminoadipate-semialdehyde dehydrogenase: HFZ77_13060.
trans-Cinnamate <=> cis-3-(3-Carboxyethenyl)-3,5-cyclohexadiene-1,2-diol. trans-Cinnamate + Oxygen + NADH + H+ <=> cis-3-(3-Carboxyethenyl)-3,5-cyclohexadiene-1,2-diol + NAD+ (R06783, EC 1.14.12.19). Catalysed by 3-phenylpropionate/trans-cinnamate dioxygenase ferredoxin reductase component: HFZ77_10040, HFZ77_18230.
trans-3-Hydroxycinnamate <=> trans-2,3-Dihydroxycinnamate. trans-3-Hydroxycinnamate + Oxygen + NADH + H+ <=> trans-2,3-Dihydroxycinnamate + H2O + NAD+ (R06787, EC 1.14.13.127). Catalysed by 3-(3-hydroxy-phenyl)propionate hydroxylase: HFZ77_07695, HFZ77_08915.
Acetate <=> Acetyl phosphate. ATP + Acetate <=> ADP + Acetyl phosphate (R00315, EC 2.7.2.1). Catalysed by acetate kinase: HFZ77_01535.
Acetate <=> Acetyl-CoA. ATP + Acetate + CoA <=> AMP + Diphosphate + Acetyl-CoA (R00235, EC 6.2.1.1). Catalysed by acetyl-CoA synthetase: acs (HFZ77_01560), HFZ77_04820, acs (HFZ77_05110), acsA (HFZ77_16945).
Formate + Tetrahydrofolate <=> 10-Formyltetrahydrofolate. Tetrahydrofolate + Formate + ATP <=> ADP + Orthophosphate + 10-Formyltetrahydrofolate (R00943, EC 6.3.4.3). Catalysed by formate--tetrahydrofolate ligase: HFZ77_07495.
10-Formyltetrahydrofolate <=> 5,10-Methenyltetrahydrofolate. 5,10-Methenyltetrahydrofolate + H2O <=> 10-Formyltetrahydrofolate + H+ (R01655, EC 3.5.4.9). Catalysed by methylenetetrahydrofolate dehydrogenase (NADP+) / methenyltetrahydrofolate cyclohydrolase: HFZ77_01145, HFZ77_01190, folD (HFZ77_07490).
5,10-Methenyltetrahydrofolate <=> 5,10-Methylenetetrahydrofolate. 5,10-Methylenetetrahydrofolate + NADP+ <=> 5,10-Methenyltetrahydrofolate + NADPH (R01220, EC 1.5.1.5). Catalysed by methylenetetrahydrofolate dehydrogenase (NADP+) / methenyltetrahydrofolate cyclohydrolase: HFZ77_01145, HFZ77_01190, folD.
5,10-Methylenetetrahydrofolate <=> 5-Methyltetrahydrofolate. 5-Methyltetrahydrofolate + NAD+ <=> 5,10-Methylenetetrahydrofolate + NADH + H+ (R07168, EC 1.5.1.54). Catalysed by methylenetetrahydrofolate reductase (NADH): HFZ77_01195, HFZ77_01610, metF (HFZ77_18260).
Maleic acid <=> Fumarate (R01087, EC 5.2.1.1). Catalysed by maleate isomerase: HFZ77_08085.
(2R)-3-Sulfolactate <=> 3-Sulfopyruvate. (2R)-3-Sulfolactate + NAD+ <=> 3-Sulfopyruvate + NADH + H+ (R07136, EC 1.1.1.37). Catalysed by malate dehydrogenase: mdh.
D-Galactonate <=> 2-Dehydro-3-deoxy-D-galactonate. D-Galactonate <=> 2-Dehydro-3-deoxy-D-galactonate + H2O (R03033, EC 4.2.1.6). Catalysed by galactonate dehydratase: HFZ77_07755.
Trimethylamine <=> 2-(Methylthio)ethanesulfonate. Trimethylamine + Coenzyme M <=> 2-(Methylthio)ethanesulfonate + Dimethylamine (R09124, EC 2.1.1.250). Catalysed by trimethylamine---corrinoid protein Co-methyltransferase: HFZ77_01845, HFZ77_06535.
3-Oxopropanoate <=> Acetyl-CoA. 3-Oxopropanoate + CoA + NAD+ <=> Acetyl-CoA + CO2 + NADH + H+ (R00705, EC 1.2.1.18, 1.2.1.27). Catalysed by malonate-semialdehyde dehydrogenase (acetylating) / methylmalonate-semialdehyde dehydrogenase: HFZ77_01985.
3-Oxopropanoate <=> Acetyl-CoA. 3-Oxopropanoate + CoA + NADP+ <=> Acetyl-CoA + CO2 + NADPH + H+ (R00706, EC 1.2.1.18). Catalysed by malonate-semialdehyde dehydrogenase (acetylating) / methylmalonate-semialdehyde dehydrogenase: HFZ77_01985.
D-Fructose 6-phosphate <=> D-Fructose 1,6-bisphosphate. ATP + D-Fructose 6-phosphate <=> ADP + D-Fructose 1,6-bisphosphate (R00756, EC 2.7.1.11). Catalysed by 6-phosphofructokinase 2: HFZ77_07655.
Oxaloacetate <=> Phosphoenolpyruvate. ATP + Oxaloacetate <=> ADP + Phosphoenolpyruvate + CO2 (R00341, EC 4.1.1.49). Catalysed by phosphoenolpyruvate carboxykinase (ATP): HFZ77_13965.
2-Oxo-2,3-dihydrofuran-5-acetate <=> 3-Oxoadipate. 2-Oxo-2,3-dihydrofuran-5-acetate + H2O <=> 3-Oxoadipate (R02991, EC 3.1.1.24). Catalysed by 3-oxoadipate enol-lactonase: pcaD (HFZ77_08080), HFZ77_14515.
Nitrate <=> Nitrite. Nitrate + Hydroquinone <=> Nitrite + Quinone + H2O (R09497, EC 1.7.5.1). Catalysed by nitrate reductase / nitrite oxidoreductase, alpha subunit: HFZ77_12890; nitrate reductase / nitrite oxidoreductase, beta subunit: narH; nitrate reductase gamma subunit: narI.
Thiosulfate <=> Sulfate. Thiosulfate + 5 H2O + 8 Ferricytochrome c <=> 2 Sulfate + 8 Ferrocytochrome c + 10 H+ (R10151). Catalysed by L-cysteine S-thiosulfotransferase: soxA (HFZ77_05220); L-cysteine S-thiosulfotransferase: soxX (HFZ77_05235); S-sulfosulfanyl-L-cysteine sulfohydrolase: soxB (HFZ77_05215); sulfane dehydrogenase subunit SoxC: soxC (HFZ77_05210); sulfur-oxidizing protein SoxY: soxY (HFZ77_05230); sulfur-oxidizing protein SoxZ: soxZ (HFZ77_05225); S-disulfanyl-L-cysteine oxidoreductase SoxD: HFZ77_05205.
(Z)-But-2-ene-1,2,3-tricarboxylate <=> (2S,3R)-3-Hydroxybutane-1,2,3-tricarboxylate. (2S,3R)-3-Hydroxybutane-1,2,3-tricarboxylate <=> (Z)-But-2-ene-1,2,3-tricarboxylate + H2O (R04425, EC 4.2.1.99). Catalysed by aconitate hydratase A / 2-methylisocitrate dehydratase: acnA.
